One subsystem of RA2 (SystemsBioinformatics/pub-data), a genome-scale metabolic model of Pseudomonas putida KT2440: 19 reactions and 49 genes.

1. hydrogen-peroxide:hydrogen-peroxide oxidoreductase, EC 1.11.1.6, 1.11.1.21
   2 Hydrogen peroxide ⇌ 2 H2O + Oxygen  (system)
   Genes: PP_0481 or PP_0115

2. L-glutamate:ferredoxin oxidoreductase (transaminating), EC 1.4.7.1
   2 L-Glutamate + 2 Oxidized ferredoxin ⇌ 2-Oxoglutarate + L-Glutamine + 2 H+ + 2 Reduced ferredoxin  (system)
   Genes: PP_5076

3. 4-hydroxy-2-oxoglutarate glyoxylate-lyase (pyruvate-forming), EC 4.1.3.16, 4.1.3.42
   4-Hydroxy-2-oxoglutarate ⇌ Pyruvate + Glyoxylate  (system)
   Genes: PP_1024

4. glyoxylate carboxy-lyase (dimerizing; tartronate-semialdehyde-forming), EC 4.1.1.47
   2 Glyoxylate ⇌ CO2 + 2-Hydroxy-3-oxopropanoate  (system)
   Genes: PP_4297

5. hydroxypyruvate aldose-ketose-isomerase, EC 5.3.1.22
   Hydroxypyruvate ⇌ 2-Hydroxy-3-oxopropanoate  (system)
   Genes: PP_4298

6. (R)-Glycerate:NAD+ oxidoreductase, EC 1.1.1.60
   NAD+ + D-Glycerate ⇌ NADH + H+ + 2-Hydroxy-3-oxopropanoate  (system)
   Genes: PP_4299 or PP_1143

7. (R)-Glycerate:NADP+ oxidoreductase, EC 1.1.1.60
   NADP+ + D-Glycerate ⇌ NADPH + H+ + 2-Hydroxy-3-oxopropanoate  (system)
   Genes: PP_4299 or PP_1143

8. glycolate:NADP+ oxidoreductase, EC 1.1.1.79
   NADP+ + Glycolate ⇌ NADPH + Glyoxylate + H+  (system)
   Genes: PP_3225 or PP_4589

9. glycolate:oxygen 2-oxidoreductase, EC 1.1.3.15
   Oxygen + Glycolate ⇌ Hydrogen peroxide + Glyoxylate  (system)
   Genes: PP_3745 or PP_5154 or PP_4737 or PP_4493 or PP_3746 or PP_3747

10. isocitrate glyoxylate-lyase (succinate-forming), EC 4.1.3.1
   Isocitrate ⇌ Succinate + Glyoxylate  (system)
   Genes: PP_4116

11. Glycolate:NAD+ oxidoreductase, EC 1.1.1.26, 1.1.1.29
   NAD+ + Glycolate ⇌ NADH + Glyoxylate + H+  (system)
   Genes: PP_4316 or PP_0762 or PP_2533

12. 10-Formyltetrahydrofolate amidohydrolase, EC 3.5.1.10
   H2O + 10-Formyltetrahydrofolate ⇌ Formate + Tetrahydrofolate  (system)
   Genes: PP_1367 or PP_1943 or PP_0327

13. formate:NAD+ oxidoreductase, EC 1.2.1.2
   NAD+ + Formate ⇌ NADH + CO2 + H+  (system)
   Genes: PP_0490 or PP_0491

14. glycine synthase;, EC 1.4.4.2, 1.8.1.4, 2.1.2.10
   NAD+ + Glycine + Tetrahydrofolate ⇌ NADH + CO2 + Ammonia + H+ + 5,10-Methylenetetrahydrofolate  (system)
   Genes: PP_0988 or PP_5192 or PP_0986 or PP_5366 or PP_4187 or PP_4404 or PP_5194

15. (S)-malate:CoA ligase (ADP-forming), EC 6.2.1.9
   ATP + CoA + (S)-Malate ⇌ ADP + Orthophosphate + L-Malyl-CoA  (system)
   Genes: PP_4185 or PP_4186

16. glycolaldehyde:NAD+ oxidoreductase, EC 1.2.1.21
   H2O + NAD+ + Glycolaldehyde ⇌ NADH + H+ + Glycolate  (system)
   Genes: PP_5258

17. 2-Phosphoglycolate phosphohydrolase, EC 3.1.3.18
   H2O + 2-Phosphoglycolate ⇌ Orthophosphate + Glycolate  (system)
   Genes: PP_0416 or PP_1907 or PP_1764 or PP_0094

18. (R)-3-Hydroxybutanoyl-CoA:NADP+ oxidoreductase, EC 1.1.1.36
   NADP+ + (R)-3-Hydroxybutanoyl-CoA ⇌ NADPH + H+ + Acetoacetyl-CoA  (system)
   Genes: PP_1914 or PP_2783 or PP_1946 or PP_1953 or PP_3926 or PP_3073 or PP_2784

19. succinyl-CoA:mesaconate CoA-transferase, EC 2.8.3.-
   Succinyl-CoA + Mesaconate → Succinate + 2-Methylfumaryl-CoA  (system)
   Genes: PP_0159 or PP_3393 or PP_3001

Genes: PP_0481, PP_0115, PP_4297, PP_5076, PP_3225, PP_4589, PP_1024, PP_3745, PP_5154, PP_4737, PP_4493, PP_3746, PP_3747, PP_4116, PP_0490, PP_0491, PP_4316, PP_0762, PP_2533, PP_1367, PP_1943, PP_0327, PP_0988, PP_5192, PP_0986, PP_5366, PP_4187, PP_4404, PP_5194, PP_4185, PP_4186, PP_5258, PP_0416, PP_1907, PP_1764, PP_0094, PP_4298, PP_4299, PP_1143, PP_1914, PP_2783, PP_1946, PP_1953, PP_3926, PP_3073, PP_2784, PP_0159, PP_3393, PP_3001

Subsystem: Glyoxylate and dicarboxylate metabolism